Cardiolipin Biosynthesis CL(i-15:0/i-20:0/i-20:0/25:0) (PW502646)

Organism: Homo sapiens
Category: Metabolic

Description:
Cardiolipin (CL) is an important component of the inner mitochondrial membrane where it constitutes about 20% of the total lipid composition. It is essential for the optimal function of numerous enzymes that are involved in mitochondrial energy metabolism (Wikipedia). Cardiolipin biosynthesis occurs mainly in the mitochondria, but there also exists an alternative synthesis route for CDP-diacylglycerol that takes place in the endoplasmic reticulum. This second route may supplement this pathway. All membrane-localized enzymes are coloured dark green in the image. First, dihydroxyacetone phosphate (or glycerone phosphate) from glycolysis is used by the cytosolic enzyme glycerol-3-phosphate dehydrogenase [NAD(+)] to synthesize sn-glycerol 3-phosphate. Second, the mitochondrial outer membrane enzyme glycerol-3-phosphate acyltransferase esterifies an acyl-group to the sn-1 position of sn-glycerol 3-phosphate to form 1-acyl-sn-glycerol 3-phosphate (lysophosphatidic acid or LPA). Third, the enzyme 1-acyl-sn-glycerol-3-phosphate acyltransferase converts LPA into phosphatidic acid (PA or 1,2-diacyl-sn-glycerol 3-phosphate) by esterifying an acyl-group to the sn-2 position of the glycerol backbone. PA is then transferred to the inner mitochondrial membrane to continue cardiolipin synthesis. Fourth, magnesium-dependent phosphatidate cytidylyltransferase catalyzes the conversion of PA into CDP-diacylglycerol. Fifth, CDP-diacylglycerol--glycerol-3-phosphate 3-phosphatidyltransferase synthesizes phosphatidylglycerophosphate (PGP). Sixth, phosphatidylglycerophosphatase and protein-tyrosine phosphatase dephosphorylates PGP to form phosphatidylglycerol (PG). Last, cardiolipin synthase catalyzes the synthesis of cardiolipin by transferring a phosphatidyl group from a second CDP-diacylglycerol to PG. It requires a divalent metal cation cofactor.

Proteins:
Glycerol-3-phosphate dehydrogenase [NAD(+)], cytoplasmic (GPD1, P21695); 1-Acyl-sn-glycerol-3-phosphate acyltransferase epsilon (AGPAT5, Q9NUQ2); Phosphatidate cytidylyltransferase 2 (CDS2, O95674); CDP-diacylglycerol--glycerol-3-phosphate 3-phosphatidyltransferase, mitochondrial (PGS1, Q32NB8); Phosphatidylglycerophosphatase and protein-tyrosine phosphatase 1 (PTPMT1, Q8WUK0); Cardiolipin synthase (CRLS1, Q9UJA2); Glycerol-3-phosphate acyltransferase

Genes in the diagram:
GPAM

Metabolites:
CDP-DG(i-15:0/i-20:0); Coenzyme A; Cytidine monophosphate; Cytidine triphosphate; Dihydroxyacetone phosphate; Glycerol 3-phosphate; Hydrogen Ion; Isoeicosanoyl-CoA; Isopentadecanoyl-CoA; LysoPA(i-15:0/0:0); NAD; NADH; PG(16:0/16:0); Phosphate; Pyrophosphate; Water

Reactions among these elements:
1. Dihydroxyacetone phosphate + NADH => Glycerol 3-phosphate + NAD; catalysed by Glycerol-3-phosphate dehydrogenase [NAD(+)], cytoplasmic (GPD1)
2. Isopentadecanoyl-CoA + Glycerol 3-phosphate => Coenzyme A + LysoPA(i-15:0/0:0); catalysed by Glycerol-3-phosphate acyltransferase

References:
PMID 16678169, PMID 21173190, PMID 22409430, PMID 16460752